Cell wall biosynthesis in Klebsiella pneumoniae KP 11
Subsystem of AGORA2 Klebsiella pneumoniae KP 11, a genome-scale metabolic model of Klebsiella pneumoniae KP 11, version 2.01. It holds 51 reactions and 42 genes.
Reactions are grouped by the subsystem they have in other AGORA2 strains.

1. R07384 (CDPEAS)
   CMP + 2 H+ + Plasmenylethanolamine ⇌ 1-Alkenyl-2-acylglycerol + CDP-ethanolamine(1-)  (cytoplasm)
   Genes: HK52_RS01515 or WP_002888562.1

2. Ethanolamine ammonia-lyase (ETHAAL), EC 4.3.1.7
   Ethanolamine → Acetaldehyde + Ammonium  (cytoplasm)
   Genes: HK52_RS07445 or HK52_RS20290 or HK52_RS07450 or HK52_RS20295 or WP_004176557.1 or HK52_RS04560

3. Ethanolamine phosphorylase (ETHAP), EC 4.99.1.-
   Ethanolamine + phosphate → (2-Aminoethyl)phosphonate + Hydrogen peroxide  (cytoplasm)
   Genes: HK52_RS02370 or HK52_RS05635 or HK52_RS16115

4. glucosamine-1-phosphate N-acetyltransferase (G1PACT), EC 2.3.1.157
   Acetyl-CoA + D-Glucosamine 1-phosphate → N-Acetyl-D-glucosamine 1-phosphate + CoA + H+  (cytoplasm)
   Genes: 1284834.3.4962_5_4.peg

5. glutamine synthetase (uaaAgld) (GLNSP1), EC 6.3.1.2
   ATP + Ammonium + Undecaprenyl-diphospho-N-acetylmuramoyl-(N-acetylglucosamine)-L-alanyl-D-glutamyl-L-lysyl-D-alanyl-D-alanine → ADP + H+ + phosphate + Undecaprenyl-diphospho-N-acetylmuramoyl-(N-acetylglucosamine)-L-alanyl-D-glutaminyl-L-lysyl-D-alanyl-D-alanine  (cytoplasm)
   Genes: HK52_RS10685

6. Hexadecanoyl(palmitoyl)-glycerol-3-phosphate O-acyltransferase (HDG3PACT)
   Glycerol 3-phosphate + fa6coa,Iso-C16:0 CoA Isohexadecanoyl-CoA ⇌ 1-hexadecanoyl-sn-glycerol 3-phosphate + CoA  (cytoplasm)
   Genes: HK52_RS06450 or WP_004144530.1 or (HK52_RS23770 and HK52_RS0127430)

7. phosphoglucosamine mutase (PGAMT), EC 5.4.2.10
   D-Glucosamine 1-phosphate ⇌ D-Glucosamine 6-phosphate  (cytoplasm)
   Genes: 1284834.3.2743_3.peg

8. Polyglycerol-phosphate alpha-glucosyltransferase (PGPGT)
   Prenol-45n teichoic acid + 45 UDPglucose ⇌ 45 H+ + Prenol-45n teichoic acid-glucose substituted + 45 UDP  (cytoplasm)
   Genes: HK52_RS09575

9. Teichoic acid glucose substituted export (TECAGE)
   Peptidoglycan polymer (n-1 subunits) + Prenol-45n teichoic acid-glucose substituted ⇌ glycerol teichoic acid (n=45), linked, glucose substituted + Undecaprenyl phosphate  (cytoplasm)
   Genes: HK52_RS17025 and unknown gene

10. UDP-N-acetylglucosamine:undecaprenylphosphate N-acetylglucosamine -1-phosphate transferase (ACGAMT), EC 2.7.8.33
   UDP-N-acetyl-alpha-D-glucosamine(2-) + Undecaprenyl phosphate → UMP + Undecaprenyl diphospho N-acetyl-glucosamine  (cytoplasm)
   Genes: HK52_RS18155 or HK52_RS14540

11. phospho-N-acetylmuramoyl-pentapeptide-transferase (gamma-glutamate) (PAPPT2), EC 2.7.8.13
   UDP-N-acetylmuramoyl-L-alanyl-gamma-D-glutamyl-L-lysyl-D-alanyl-D-alanine + Undecaprenyl phosphate → Undecaprenyl-diphospho-N-acetylmuramoyl-L-alanyl-gamma-D-glutamyl-L-lysyl-D-alanyl-D-alanine + UMP  (cytoplasm)
   Genes: HK52_RS01515 or WP_002888562.1

12. UDP-N-acetylglucosamine-N-acetylmuramyl-(pentapeptide)pyrophosphoryl-undecaprenol N-acetylglucosamine transferase (UAGPT2), EC 2.4.1.227
   Undecaprenyl-diphospho-N-acetylmuramoyl-L-alanyl-gamma-D-glutamyl-L-lysyl-D-alanyl-D-alanine + UDP-N-acetyl-alpha-D-glucosamine(2-) → H+ + Undecaprenyl-diphospho-N-acetylmuramoyl-(N-acetylglucosamine)-L-alanyl-gamma-D-glutamyl-L-lysyl-D-alanyl-D-alanine + UDP  (cytoplasm)
   Genes: HK52_RS01530 or WP_002888566.1

13. glutamine synthetase (uaaGgla) (GLNSP2), EC 6.3.1.2
   ATP + Ammonium + Undecaprenyl-diphospho-N-acetylmuramoyl-(N-acetylglucosamine)-L-alanyl-gamma-D-glutamyl-L-lysyl-D-alanyl-D-alanine → ADP + H+ + phosphate + Undecaprenyl-diphospho-N-acetylmuramoyl-(N-acetylglucosamine)-L-alanyl-D-isoglutaminyl-L-lysyl-D-alanyl-D-alanine  (cytoplasm)
   Genes: HK52_RS10685

14. phospho-N-acetylmuramoyl-pentapeptide-transferase (meso-2,6-diaminopimelate) (PAPPT3), EC 2.7.8.13
   Undecaprenyl phosphate + UDP-N-acetylmuramoyl-L-alanyl-D-glutamyl-meso-2,6-diaminopimeloyl-D-alanyl-D-alanine → Undecaprenyl-diphospho-N-acetylmuramoyl-L-alanyl-D-glutamyl-meso-2,6-diaminopimeloyl-D-alanyl-D-alanine + UMP  (cytoplasm)
   Genes: WP_002888562.1 or HK52_RS01515

15. UDP-N-acetylglucosamine-N-acetylmuramyl-(pentapeptide)pyrophosphoryl-undecaprenol N-acetylglucosamine transferase (UAGPT3), EC 2.4.1.227
   UDP-N-acetyl-alpha-D-glucosamine(2-) + Undecaprenyl-diphospho-N-acetylmuramoyl-L-alanyl-D-glutamyl-meso-2,6-diaminopimeloyl-D-alanyl-D-alanine → H+ + Undecaprenyl-diphospho-N-acetylmuramoyl-(N-acetylglucosamine)-L-ala-D-glu-meso-2,6-diaminopimeloyl-D-ala-D-ala + UDP  (cytoplasm)
   Genes: WP_002888566.1 or HK52_RS01530

16. glutamine synthetase (uaagmda) (GLNSP3), EC 6.3.1.2
   ATP + Ammonium + Undecaprenyl-diphospho-N-acetylmuramoyl-(N-acetylglucosamine)-L-ala-D-glu-meso-2,6-diaminopimeloyl-D-ala-D-ala → ADP + H+ + phosphate + Undecaprenyl-diphospho-N-acetylmuramoyl-(N-acetylglucosamine)-L-alanyl-D-glutaminyl-meso-2,6-diaminopimeloyl-D-alanyl-D-alanine  (cytoplasm)
   Genes: HK52_RS10685

17. Peptidoglycan subunit synthesis (PEPGLY)
   Peptidoglycan polymer (n-1 subunits) + H+ + Undecaprenyl-diphospho-N-acetylmuramoyl-(N-acetylglucosamine)-L-ala-D-glu-meso-2,6-diaminopimeloyl-D-ala-D-ala → Peptidoglycan polymer (n subunits) + CO2 + Undecaprenyl diphosphate  (cytoplasm)
   Genes: HK52_RS10045 or HK52_RS05695

18. undecaprenyl-diphosphatase (UDCPDP), EC 3.6.1.27
   H2O + Undecaprenyl diphosphate → H+ + phosphate + Undecaprenyl phosphate  (cytoplasm)
   Genes: WP_004144532.1 or WP_004141974.1 or HK52_RS23780

19. Teichoic acid D-alanine substituted export (TECAAE)
   Peptidoglycan polymer (n-1 subunits) + Prenol-45n teichoic acid-alanine substituted ⇌ glycerol teichoic acid (n=45), linked, D-ala substituted + Undecaprenyl phosphate  (cytoplasm)
   Genes: HK52_RS17025 and unknown gene

20. Teichoic acid unsubstituted export (TECAUE)
   Peptidoglycan polymer (n-1 subunits) + Prenol-45n teichoic acid ⇌ glycerol teichoic acid (n=45), linked, unsubstituted + Undecaprenyl phosphate  (cytoplasm)
   Genes: unknown gene and HK52_RS17025

21. Stearoyl-glycerol-3-phosphate O-acyltransferase (SGAT)
   Glycerol 3-phosphate + Stearoyl-CoA (n-C18:0CoA) → 1-octadecanoyl-sn-glycerol 3-phosphate + CoA  (cytoplasm)
   Genes: WP_004144530.1 or HK52_RS06450 or (HK52_RS23770 and HK52_RS0127430)

22. Tetradecanoyl-CoA(myristoyl)-glycerol-3-phosphate O-acyltransferase (TDG3PACT)
   Glycerol 3-phosphate + Tetradecanoyl-CoA (n-C14:0CoA) ⇌ 1-tetradecanoyl-sn-glycerol 3-phosphate + CoA  (cytoplasm)
   Genes: HK52_RS06450 or WP_004144530.1 or (HK52_RS0127430 and HK52_RS23770)

23. dTDP-4-amino-4,6-dideoxy-D-glucose transaminase (TDPAGTA), EC 2.6.1.59
   dTDP-4-dehydro-6-deoxy-alpha-D-glucose(2-) + L-glutamate → 2-Oxoglutarate + dTDP-4-amino-4,6-dideoxy-D-galactose  (cytoplasm)
   Genes: HK52_RS18120

24. dTDP-4-amino-4,6-dideoxy-D-glucose acetyltransferase (TDPADGAT), EC 2.3.1.210
   Acetyl-CoA + dTDP-4-amino-4,6-dideoxy-D-galactose → CoA + dTDP-4-acetamido-4,6-dideoxy-D-galactose + H+  (cytoplasm)
   Genes: HK52_RS18125

25. DTDP-4-Dehydrorhamnose 3, 5-Epimerase (TDPDRE), EC 5.1.3.13
   dTDP-4-dehydro-6-deoxy-alpha-D-glucose(2-) → dTDP-4-dehydro-6-deoxy-L-mannose(2-)  (cytoplasm)

26. Myristoyl-lipoteichoic acid synthesis n=24 linked glucose substituted (TECA2S140)
   Myristoyllipoteichoic acid (n=24), linked, unsubstituted + 24 UDPglucose ⇌ 24 H+ + Myristoyllipoteichoic acid (n=24), linked, glucose substituted + 24 UDP  (cytoplasm)
   Genes: HK52_RS09575

27. Palmitoyl-lipoteichoic acid synthesis n=24 linked glucose substituted (TECA2S160)
   Palmitoyllipoteichoic acid (n=24), linked, unsubstituted + 24 UDPglucose ⇌ 24 H+ + Palmitoyllipoteichoic acid (n=24), linked, glucose substituted + 24 UDP  (cytoplasm)
   Genes: HK52_RS09575

28. Stearoyl-lipoteichoic acsd synthesis n=24 linked glucose substituted (TECA2S180)
   Stearoyllipoteichoic acid (n=24), linked, unsubstituted + 24 UDPglucose ⇌ 24 H+ + Stearoyllipoteichoic acid (n=24), linked, glucose substituted + 24 UDP  (cytoplasm)
   Genes: HK52_RS09575

29. Anteisopentadecanoyl-lipoteichoic acid synthesis n=24 linked glucose substituted (TECA2SAI15)
   Anteisopentadecanoyllipoteichoic acid (n=24), linked, unsubstituted + 24 UDPglucose ⇌ Anteisopentadecanoyllipoteichoic acid (n=24), linked, glucose substituted + 24 H+ + 24 UDP  (cytoplasm)
   Genes: HK52_RS09575

30. Anteisoheptadecanoyl-lipoteichoic acid synthesis n=24 linked glucose substituted (TECA2SAI17)
   Anteisoheptadecanoyllipoteichoic acid (n=24), linked, unsubstituted + 24 UDPglucose ⇌ Anteisoheptadecanoyllipoteichoic acid (n=24), linked, glucose substituted + 24 H+ + 24 UDP  (cytoplasm)
   Genes: HK52_RS09575

31. Isotetradecanoyl-lipoteichoic acid synthesis n=24 linked glucose substituted (TECA2SI14)
   Isotetradecanoyllipoteichoic acid (n=24), linked, unsubstituted + 24 UDPglucose ⇌ 24 H+ + Isotetradecanoyllipoteichoic acid (n=24), linked, glucose substituted + 24 UDP  (cytoplasm)
   Genes: HK52_RS09575

32. Isopentadecanoyl-lipoteichoic acid synthesis n=24 linked glucose substituted (TECA2SI15)
   Isopentadecanoyllipoteichoic acid (n=24), linked, unsubstituted + 24 UDPglucose ⇌ 24 H+ + Isopentadecanoyllipoteichoic acid (n=24), linked, glucose substituted + 24 UDP  (cytoplasm)
   Genes: HK52_RS09575

33. Isohexadecanoyl-lipoteichoic acid synthesis n=24 linked glucose substituted (TECA2SI16)
   Isohexadecanoyllipoteichoic acid (n=24), linked, unsubstituted + 24 UDPglucose ⇌ 24 H+ + Isohexadecanoyllipoteichoic acid (n=24), linked, glucose substituted + 24 UDP  (cytoplasm)
   Genes: HK52_RS09575

34. Isoheptadecanoyl-lipoteichoic acid synthesis n=24 linked glucose substituted (TECA2SI17)
   Isoheptadecanoyllipoteichoic acid (n=24), linked, unsubstituted + 24 UDPglucose ⇌ 24 H+ + Isoheptadecanoyllipoteichoic acid (n=24), linked, glucose substituted + 24 UDP  (cytoplasm)
   Genes: HK52_RS09575

35. myristoyl-lipoteichoic acid synthesis (n=24), linked, N-acetylglucosamine substituted (TECA5S140), EC 2.7.8.-
   Myristoyllipoteichoic acid (n=24), linked, unsubstituted + 24 UDP-N-acetyl-alpha-D-glucosamine(2-) ⇌ 24 H+ + Myristoyllipoteichoic acid (n=24), linked, N-acetyl-D-glucosamine + 24 UDP  (cytoplasm)
   Genes: HK52_RS14540 or HK52_RS18155

36. palmitoyl-lipoteichoic acid synthesis (n=24), linked, N-acetylglucosamine substituted (TECA5S160), EC 2.7.8.-
   Palmitoyllipoteichoic acid (n=24), linked, unsubstituted + 24 UDP-N-acetyl-alpha-D-glucosamine(2-) ⇌ 24 H+ + Palmitoyllipoteichoic acid (n=24), linked, N-acetyl-D-glucosamine + 24 UDP  (cytoplasm)
   Genes: HK52_RS18155 or HK52_RS14540

37. stearoyl-lipoteichoic acid synthesis (n=24), linked, N-acetylglucosamine substituted (TECA5S180), EC 2.7.8.-
   Stearoyllipoteichoic acid (n=24), linked, unsubstituted + 24 UDP-N-acetyl-alpha-D-glucosamine(2-) ⇌ 24 H+ + Stearoyllipoteichoic acid (n=24), linked, N-acetyl-D-glucosamine + 24 UDP  (cytoplasm)
   Genes: HK52_RS14540 or HK52_RS18155

38. anteisopentadecanoyl-lipoteichoic acid synthesis (n=24), linked, N-acetylglucosamine substituted (TECA5SAI15), EC 2.7.8.-
   Anteisopentadecanoyllipoteichoic acid (n=24), linked, unsubstituted + 24 UDP-N-acetyl-alpha-D-glucosamine(2-) ⇌ Anteisopentadecanoyllipoteichoic acid (n=24), linked, N-acetyl-D-glucosamine + 24 H+ + 24 UDP  (cytoplasm)
   Genes: HK52_RS18155 or HK52_RS14540

39. anteisoheptadecanoyl-lipoteichoic acid synthesis (n=24), linked, N-acetylglucosamine substituted (TECA5SAI17), EC 2.7.8.-
   Anteisoheptadecanoyllipoteichoic acid (n=24), linked, unsubstituted + 24 UDP-N-acetyl-alpha-D-glucosamine(2-) ⇌ Anteisoheptadecanoyllipoteichoic acid (n=24), linked, N-acetyl-D-glucosamine + 24 H+ + 24 UDP  (cytoplasm)
   Genes: HK52_RS18155 or HK52_RS14540

40. isotetradecanoyl-lipoteichoic acid synthesis (n=24), linked, N-acetylglucosamine substituted (TECA5SI14), EC 2.7.8.-
   Isotetradecanoyllipoteichoic acid (n=24), linked, unsubstituted + 24 UDP-N-acetyl-alpha-D-glucosamine(2-) ⇌ 24 H+ + Isotetradecanoyllipoteichoic acid (n=24), linked, N-acetyl-D-glucosamine + 24 UDP  (cytoplasm)
   Genes: HK52_RS14540 or HK52_RS18155

41. isopentadecanoyl-lipoteichoic acid synthesis (n=24), linked, N-acetylglucosamine substituted (TECA5SI15), EC 2.7.8.-
   Isopentadecanoyllipoteichoic acid (n=24), linked, unsubstituted + 24 UDP-N-acetyl-alpha-D-glucosamine(2-) ⇌ 24 H+ + Isopentadecanoyllipoteichoic acid (n=24), linked, N-acetyl-D-glucosamine + 24 UDP  (cytoplasm)
   Genes: HK52_RS18155 or HK52_RS14540

42. isohexadecanoyl-lipoteichoic acid synthesis (n=24), linked, N-acetylglucosamine substituted (TECA5SI16), EC 2.7.8.-
   Isohexadecanoyllipoteichoic acid (n=24), linked, unsubstituted + 24 UDP-N-acetyl-alpha-D-glucosamine(2-) ⇌ 24 H+ + Isohexadecanoyllipoteichoic acid (n=24), linked, N-acetyl-D-glucosamine + 24 UDP  (cytoplasm)
   Genes: HK52_RS18155 or HK52_RS14540

43. isoheptadecanoyl-lipoteichoic acid synthesis (n=24), linked, N-acetylglucosamine substituted (TECA5SI17), EC 2.7.8.-
   Isoheptadecanoyllipoteichoic acid (n=24), linked, unsubstituted + 24 UDP-N-acetyl-alpha-D-glucosamine(2-) ⇌ 24 H+ + Isoheptadecanoyllipoteichoic acid (n=24), linked, N-acetyl-D-glucosamine + 24 UDP  (cytoplasm)
   Genes: HK52_RS18155 or HK52_RS14540

44. UDP-N-acetylenolpyruvoylglucosamine reductase (UAPGR), EC 1.1.1.158
   H+ + NADPH + UDP-N-acetyl-3-O-(1-carboxyvinyl)-D-glucosamine → NADP+ + UDP-N-acetylmuramate  (cytoplasm)
   Genes: WP_020804018.1 or HK52_RS18710

45. UDP-N-acetylmuramoyl-L-alanine synthetase (UAMAS), EC 6.3.2.8
   L-alanine + ATP + UDP-N-acetylmuramate → ADP + H+ + phosphate + UDP-N-acetylmuramoyl-L-alanine  (cytoplasm)
   Genes: HK52_RS01535 or WP_002895648.1 or WP_002903703.1

46. UDP-N-acetylmuramoyl-L-alanyl-D-glutamate synthetase (UAMAGS), EC 6.3.2.9
   ATP + D-Glutamate + UDP-N-acetylmuramoyl-L-alanine → ADP + H+ + phosphate + UDP-N-acetylmuramoyl-L-alanyl-D-glutamate  (cytoplasm)
   Genes: HK52_RS01520

47. UDP-N-acetylmuramoyl-L-alanyl-D-glutamate:L-lysine ligase (AMAGLL)
   ATP + L-lysine + UDP-N-acetylmuramoyl-L-alanyl-D-glutamate ⇌ ADP + H+ + phosphate + UDP-N-acetylmuramoyl-L-alanyl-alpha-D-glutamyl-L-lysine  (cytoplasm)
   Genes: HK52_RS08690 or WP_002916490.1

48. UDP-N-acetylmuramoyl-L-alanyl-D-glutamyl-meso-2,6-diaminopimelate synthetase (UAAGDS), EC 6.3.2.13
   meso-2,6-Diaminoheptanedioate + ATP + UDP-N-acetylmuramoyl-L-alanyl-D-glutamate → ADP + H+ + phosphate + UDP-N-acetylmuramoyl-L-alanyl-D-gamma-glutamyl-meso-2,6-diaminopimelate  (cytoplasm)
   Genes: HK52_RS01505

49. UDP-N-acetylmuramoyl-L-alanyl-D-glutamyl-meso-2,6-diaminopimeloyl-D-alanyl-D-alanine synthetase (UGMDDS), EC 6.3.2.15
   D-Alanyl-D-alanine + ATP + UDP-N-acetylmuramoyl-L-alanyl-D-gamma-glutamyl-meso-2,6-diaminopimelate → ADP + H+ + phosphate + UDP-N-acetylmuramoyl-L-alanyl-D-glutamyl-meso-2,6-diaminopimeloyl-D-alanyl-D-alanine  (cytoplasm)

50. Undecaprenyl diphosphate synthase (UDCPDPS), EC 2.5.1.31
   Farnesyl diphosphate + 8 Isopentenyl diphosphate → 8 Diphosphate + Undecaprenyl diphosphate  (cytoplasm)
   Genes: HK52_RS10160

51. URFGTT, EC 2.1.1.-
   2-Octaprenyl-6-methoxy-1,4-benzoquinone + S-Adenosyl-L-methionine → 2-Octaprenyl-3-methyl-6-methoxy-1,4-benzoquinone + S-Adenosyl-L-homocysteine + H+  (cytoplasm)
   Genes: 1284834.3.1890_13.peg